One subsystem of KBase model GCF_000376585.1, a genome-scale metabolic model of Wolbachia endosymbiont of Drosophila simulans wNo: 13 reactions and 7 genes.
The model file names no subsystems; reactions are grouped by the subsystem or pathway that their identifiers have in BiGG, VMH, KEGG or MetaCyc, so a group may be only a fragment of its pathway.

reaction | equation | compartment | EC | gene rule | PMID
solanesyl-diphosphate:4-hydroxybenzoate nonaprenyltransferase | 4-Hydroxybenzoate + Solanesyl diphosphate ⇌ PPi + H+ + Nonaprenyl-4-hydroxybenzoate | cytosol | 2.5.1.39 | WNO_RS05950 | -
L-Tyrosine:2-oxoglutarate aminotransferase | 2-Oxoglutarate + L-Tyrosine ⇌ L-Glutamate + p-hydroxyphenylpyruvate | cytosol | 2.6.1.1, 2.6.1.5, 2.6.1.57 | WNO_RS02590 | -
all-trans-octaprenyl-diphosphate:4-hydroxybenzoate 3-octaprenyltransferase | 4-Hydroxybenzoate + Farnesylfarnesylgeraniol → PPi + H+ + 3-Octaprenyl-4-hydroxybenzoate | cytosol | 2.5.1.-, 2.5.1.39 | WNO_RS05950 | -
3-octaprenyl-4-hydroxybenzoate carboxy-lyase | H+ + 3-Octaprenyl-4-hydroxybenzoate → CO2 + 2-Octaprenylphenol | cytosol | 4.1.1.- | WNO_RS00935 or WNO_RS02120 | -
rxn03394 | NADPH + O2 + H+ + 2-Octaprenylphenol → H2O + NADP + 2-Octaprenyl-6-hydroxyphenol | cytosol | 1.14.13.- | WNO_RS04840 | -
S-adenosyl-L-methionine:3-(all-trans-octaprenyl)benzene-1,2-diol 2-O-methyltransferase | S-Adenosyl-L-methionine + 2-Octaprenyl-6-hydroxyphenol ⇌ S-Adenosyl-homocysteine + H+ + 2-Octaprenyl-6-methoxyphenol | cytosol | 2.1.1.222 | WNO_RS05075 | -
3-demethylubiquinone-9 3-o-methyltransferase | S-Adenosyl-L-methionine + 2-Octaprenyl-3-methyl-5-hydroxy-6-methoxy-1,4-benzoquinone ⇌ S-Adenosyl-homocysteine + H+ + Ubiquinone-8 | cytosol | 2.1.1.64 | WNO_RS05075 | -
rxn03397_c0 | S-Adenosyl-L-methionine + 2-Octaprenyl-6-methoxy-1,4-benzoquinone → S-Adenosyl-homocysteine + H+ + 2-Octaprenyl-3-methyl-6-methoxy-1,4-benzoquinone | cytosol | 2.1.1.201 | - | -
2-Octaprenyl-3-methyl-6-methoxy-1,4-benzoquinone ,NADPH2:oxygen oxidoreductase | NADPH + O2 + H+ + 2-Octaprenyl-3-methyl-6-methoxy-1,4-benzoquinone → H2O + NADP + 2-Octaprenyl-3-methyl-5-hydroxy-6-methoxy-1,4-benzoquinone | cytosol | 1.14.13.- | WNO_RS03165 | -
4-Hydroxyphenylpyruvate:oxygen oxidoreductase (hydroxylating,decarboxylating) | CO2 + Homogentisate → O2 + p-hydroxyphenylpyruvate | cytosol | 1.13.11.27 | - | -
(1R,6R)-6-hydroxy-2-succinylcyclohexa-2,4-diene-1-carboxylate hydrolyase (2-succinylbenzoate-forming) | SHCHC → H2O + Succinylbenzoate | cytosol | 4.2.1.113 | - | -
O-Succinylbenzoate:CoA ligase (AMP-forming) | ATP + CoA + Succinylbenzoate → PPi + AMP + H+ + Succinylbenzoyl-CoA | cytosol | 6.2.1.26 | - | -
O-Succinylbenzoyl-CoA 1,4-dihydroxy-2-naphthoate-lyase | Succinylbenzoyl-CoA → CoA + 1-4-Dihydroxy-2-naphthoate | cytosol | 4.1.3.36 | - | -

Genes: WNO_RS05075, WNO_RS05950, WNO_RS02590, WNO_RS03165, WNO_RS00935, WNO_RS02120, WNO_RS04840

Subsystem: Ubiquinone and other terpenoid-quinone biosynthesis